# Cardiolipin Biosynthesis CL(i-13:0/i-22:0/a-13:0/a-17:0)[rac] (SMP0535498)

Organism: Mus musculus
Category: Metabolite Pathway / Metabolic

## Reactions among these elements
1. Dihydroxyacetone phosphate + NADH => Glycerol 3-phosphate + NAD; enzyme: Glycerol-3-phosphate dehydrogenase [NAD(+)], cytoplasmic (Gpd1)
2. Isotridecanoyl-CoA + Glycerol 3-phosphate => Coenzyme A + LysoPA(i-13:0/0:0); enzyme: Glycerol-3-phosphate acyltransferase
3. LysoPA(i-13:0/0:0) + Isodocosanoyl-CoA => PA(i-13:0/i-22:0) + Coenzyme A; enzyme: 1-Acyl-sn-glycerol-3-phosphate acyltransferase epsilon
4. Cytidine triphosphate + PA(i-13:0/i-22:0) => Pyrophosphate + CDP-DG(i-13:0/i-22:0); enzyme: Phosphatidate cytidylyltransferase 2
5. CDP-DG(i-13:0/i-22:0) + Glycerol 3-phosphate => PGP(i-13:0/i-22:0) + Cytidine monophosphate; enzyme: CDP-diacylglycerol--glycerol-3-phosphate 3-phosphatidyltransferase, mitochondrial

## Proteins
Glycerol-3-phosphate dehydrogenase [NAD(+)], cytoplasmic (Gpd1, P13707); Glycerol-3-phosphate dehydrogenase [NAD(+)], cytoplasmic (Gpd1, Q5DTS5); 1-Acyl-sn-glycerol-3-phosphate acyltransferase epsilon (Agpat5, Q9D1E8); 1-acyl-sn-glycerol-3-phosphate acyltransferase epsilon (Agpat5, Q8CGN6); Phosphatidate cytidylyltransferase 2 (Cds2, Q99L43); Phosphatidate cytidylyltransferase 2 (Cds2, Q6NSU1); CDP-diacylglycerol--glycerol-3-phosphate 3-phosphatidyltransferase, mitochondrial (Pgs1, Q8BHF7); CDP-diacylglycerol--glycerol-3-phosphate 3-phosphatidyltransferase, mitochondrial (Pgs1, Q8R4R7); Phosphatidylglycerophosphatase and protein-tyrosine phosphatase 1 (Ptpmt1, Q66GT5); Phosphatidylglycerophosphatase and protein-tyrosine phosphatase 1 (Ptpmt1, Q9D622); Glycerol-3-phosphate acyltransferase; Cardiolipin synthase

## Genes in the diagram
Gpam, Crls1

## Metabolites
CDP-DG(a-13:0/a-17:0); CDP-DG(i-13:0/i-22:0); Coenzyme A; Cytidine monophosphate; Cytidine triphosphate; Dihydroxyacetone phosphate; Glycerol 3-phosphate; Hydrogen Ion; Isodocosanoyl-CoA; Isotridecanoyl-CoA; LysoPA(i-13:0/0:0); NAD; NADH; PA(i-13:0/i-22:0); PG(16:0/16:0); PGP(i-13:0/i-22:0); Phosphate; Pyrophosphate; Water

## Summary
Cardiolipin (CL) is an important component of the inner mitochondrial membrane where it constitutes about 20% of the total lipid composition. It is essential for the optimal function of numerous enzymes that are involved in mitochondrial energy metabolism (Wikipedia). Cardiolipin biosynthesis occurs mainly in the mitochondria, but there also exists an alternative synthesis route for CDP-diacylglycerol that takes place in the endoplasmic reticulum. This second route may supplement this pathway. All membrane-localized enzymes are coloured dark green in the image. First, dihydroxyacetone phosphate (or glycerone phosphate) from glycolysis is used by the cytosolic enzyme glycerol-3-phosphate dehydrogenase [NAD(+)] to synthesize sn-glycerol 3-phosphate. Second, the mitochondrial outer membrane enzyme glycerol-3-phosphate acyltransferase esterifies an acyl-group to the sn-1 position of sn-glycerol 3-phosphate to form 1-acyl-sn-glycerol 3-phosphate (lysophosphatidic acid or LPA). Third, the enzyme 1-acyl-sn-glycerol-3-phosphate acyltransferase converts LPA into phosphatidic acid (PA or 1,2-diacyl-sn-glycerol 3-phosphate) by esterifying an acyl-group to the sn-2 position of the glycerol backbone. PA is then transferred to the inner mitochondrial membrane to continue cardiolipin synthesis. Fourth, magnesium-dependent phosphatidate cytidylyltransferase catalyzes the conversion of PA into CDP-diacylglycerol. Fifth, CDP-diacylglycerol--glycerol-3-phosphate 3-phosphatidyltransferase synthesizes phosphatidylglycerophosphate (PGP). Sixth, phosphatidylglycerophosphatase and protein-tyrosine phosphatase dephosphorylates PGP to form phosphatidylglycerol (PG). Last, cardiolipin synthase catalyzes the synthesis of cardiolipin by transferring a phosphatidyl group from a second CDP-diacylglycerol to PG. It requires a divalent metal cation cofactor.

## References
PMID 3027100, PMID 3755721, PMID 3015943, PMID 1721057, PMID 16682971, PMID 16141072